One subsystem of Leptolyngbya_sp.O-77 (paromita98/RECONSTRUCTION-OF-GENOME-SCALE-METABOLIC-MODEL), a genome-scale metabolic model of an organism or community that the file does not name: 3 reactions and 2 genes.

reaction | equation | compartment | EC | gene rule | PMID
L-Glutamate:ammonia ligase (ADP-forming) | NH3 + ATP + L-Glutamate => Phosphate + H+ + ADP + L-Glutamine | cytosol | 6.3.1.2 | NZ_AP017367_1_2859369_2857960 or NZ_AP017367_1_630445_631713 | -
glutamine synthetase, putative | NH3 + ATP + Undecaprenyl-diphospho-N-acetylmuramoyl-(N-acetylglucosamine)-L-alanyl-D-glutamyl-L-lysyl-D-alanyl-D-alanine => Phosphate + H+ + ADP + Undecaprenyl-diphospho-N-acetylmuramoyl-(N-acetylglucosamine)-L-alanyl-D-glutaminyl-L-lysyl-D-alanyl-D-alanine | cytosol | 6.3.1.2 | NZ_AP017367_1_2859369_2857960 or NZ_AP017367_1_630445_631713 | -
glutamine synthetase, putative | NH3 + ATP + Undecaprenyl-diphospho-N-acetylmuramoyl--N-acetylglucosamine-L-ala-D-glu-meso-2-6-diaminopimeloyl-D-ala-D-ala => Phosphate + H+ + ADP + Undecaprenyl-diphospho-N-acetylmuramoyl-(N-acetylglucosamine)-L-alanyl-D-glutaminyl-meso-2,6-diaminopimeloyl-D-alanyl-D-alanine | cytosol | 6.3.1.2 | NZ_AP017367_1_2859369_2857960 or NZ_AP017367_1_630445_631713 | -

Subsystem: L-glutamine biosynthesis I